Cardiolipin Biosynthesis CL(16:0/18:1(9Z)/20:0/20:1(13Z)) (SMP0081053, PW082069)

Organism: Arabidopsis thaliana
Category: Metabolite Pathway / Metabolic

Reactions and transport:
1. NADH + Dihydroxyacetone phosphate + Hydrogen Ion => NAD + Glycerol 3-phosphate; enzyme: Glycerol-3-phosphate dehydrogenase [NAD(+)], chloroplastic (DHAPRD)
2. Palmityl-CoA + Glycerol 3-phosphate => Coenzyme A + LPA(16:0/0:0); enzyme: glycerol-3-phosphate acyltransferase 1 (GPAT1)
3. Oleoyl-CoA + LPA(16:0/0:0) => Coenzyme A + PA(16:0/18:1(9Z)); enzyme: 1-acyl-sn-glycerol-3-phosphate acyltransferase 3 (LPAT3)
4. Transport: PA(16:0/18:1(9Z)) [Mitochondrial Outer Membrane] => PA(16:0/18:1(9Z)) [Mitochondrial Inner Membrane]
5. PA(16:0/18:1(9Z)) + Cytidine triphosphate => CDP-DG(16:0/18:1(9Z)) + Pyrophosphate; enzyme: Phosphatidate cytidylyltransferase 1 (CDS1); EC 2.7.7.41
6. CDP-DG(16:0/18:1(9Z)) + Glycerol 3-phosphate => Cytidine monophosphate + PGP(16:0/18:1(9Z)); enzyme: CDP-diacylglycerol--glycerol-3-phosphate 3-phosphatidyltransferase 1, chloroplastic (PGP1); EC 2.7.8.5
7. Water + PGP(16:0/18:1(9Z)) => PG(16:0/18:1(9Z)) + Phosphate; enzyme: Putative dual specificity protein phosphatase DSP8 (AT2G35680)
8. PG(16:0/18:1(9Z)) + CDP-DG(20:0/20:1(13Z)) => Cytidine monophosphate + CL(16:0/18:1(9Z)/20:0/20:1(13Z)); enzyme: Cardiolipin synthase (CMP-forming), mitochondrial (CLS)

Linked pathways:
Glycolysis via Dihydroxyacetone phosphate

Proteins:
Cardiolipin synthase (CMP-forming), mitochondrial (CLS, Q93YW7); Phosphatidate cytidylyltransferase 1 (CDS1, O04928); 1-acyl-sn-glycerol-3-phosphate acyltransferase 3 (LPAT3, Q9SYC8); Putative dual specificity protein phosphatase DSP8 (AT2G35680, Q9ZQP1); glycerol-3-phosphate acyltransferase 1 (GPAT1, Q9SHJ5); CDP-diacylglycerol--glycerol-3-phosphate 3-phosphatidyltransferase 1, chloroplastic (PGP1, O80952); Glycerol-3-phosphate dehydrogenase [NAD(+)] 1, chloroplastic (DHAPRD, Q9SCX9)

Metabolites:
CDP-DG(16:0/18:1(9Z)); CDP-DG(20:0/20:1(13Z)); CL(16:0/18:1(9Z)/20:0/20:1(13Z)); Coenzyme A; Cytidine monophosphate; Cytidine triphosphate; Dihydroxyacetone phosphate; Glycerol 3-phosphate; Hydrogen Ion; LPA(16:0/0:0); NAD; NADH; Oleoyl-CoA; PA(16:0/18:1(9Z)); PG(16:0/18:1(9Z)); PGP(16:0/18:1(9Z)); Palmityl-CoA; Phosphate; Pyrophosphate; Water

Description:
Cardiolipin (CL) is an important component of the inner mitochondrial membrane, and it is essential for the optimal function of numerous enzymes that are involved in mitochondrial energy metabolism (Wikipedia). Cardiolipin biosynthesis occurs mainly in the mitochondria. All membrane-localized enzymes are coloured dark green in the image. First, dihydroxyacetone phosphate (or glycerone phosphate) from glycolysis is used by the chloroplastic enzyme glycerol-3-phosphate dehydrogenase [NAD(+)] to synthesize sn-glycerol 3-phosphate. Second, the mitochondrial enzyme glycerol-3-phosphate acyltransferase esterifies an acyl-group to the sn-1 position of sn-glycerol 3-phosphate to form 1-acyl-sn-glycerol 3-phosphate (lysophosphatidic acid or LPA). Third, the enzyme 1-acyl-sn-glycerol-3-phosphate acyltransferase converts LPA into phosphatidic acid (PA or 1,2-diacyl-sn-glycerol 3-phosphate) by esterifying an acyl-group to the sn-2 position of the glycerol backbone. PA is then transferred to the inner mitochondrial membrane to continue cardiolipin synthesis. Fourth, magnesium-dependent phosphatidate cytidylyltransferase catalyzes the conversion of PA into CDP-diacylglycerol. Fifth, CDP-diacylglycerol--glycerol-3-phosphate 3-phosphatidyltransferase synthesizes phosphatidylglycerophosphate (PGP). Sixth, phosphatidylglycerophosphatase and protein-tyrosine phosphatase dephosphorylates PGP to form phosphatidylglycerol (PG). Last, cardiolipin synthase catalyzes the synthesis of cardiolipin by transferring a phosphatidyl group from a second CDP-diacylglycerol to PG. It requires a divalent metal cation cofactor.

References:
PMID 22409430, PMID 22303259, PMID 9628582, PMID 27862469, PMID 14593172, PMID 12897259, PMID 11130712, PMID 14993207, PMID 9085581, PMID 12068104, PMID 10617197